MetaCyc:L-tyrosine degradation I in an organism or community that the file does not name
Subsystem of Model Exported from COBRA Toolbox (emilpaulitz/PCM), a genome-scale metabolic model of an organism or community that the file does not name. It holds 3 reactions and 15 genes.

1. L-tyrosine:2-oxoglutarate aminotransferase, EC 2.6.1.1, 2.6.1.9
   alpha-Ketoglutarate, 2-Oxoglutarate + H+, proton + L-Tyrosine <-> Glutamate + 3-(4-Hydroxyphenyl)pyruvate  (chloroplast)
   Genes: EPI10_009991 or EPI10_018377 or lcl_SMMG02000004.1_prot_KAA3477713.1_906 or lcl_SMMG02000010.1_prot_KAA3458001.1_1633 or lcl_SMMG02000010.1_prot_KAA3458002.1_1632

2. 4-hydroxyphenylpyruvate:oxygen oxidoreductase (hydroxylating,decarboxylating); 1.13.11.27
   O2, oxygen + 3-(4-Hydroxyphenyl)pyruvate -> CO2, carbon dioxide + Homogentisate  (chloroplast)
   Genes: AT1G06570

3. 4-fumarylacetoacetate fumarylhydrolase, EC 3.7.1.2
   2 H+, proton + Fumarate + Acetoacetate -> H2O, water + 4-Fumarylacetoacetate  (chloroplast)
   Genes: GRMZM2G177937_T02.CDS or GRMZM2G177937_T01.CDS or GRMZM2G177937_T03.CDS or GRMZM2G088305_T01.CDS or GRMZM2G029566_T02.CDS or GRMZM2G093359_T02.CDS or GRMZM2G029566_T01.CDS or GRMZM2G093359_T01.CDS or GRMZM2G029566_T03.CDS
   Note: Evidence and GPR from Uniprot or BRENDA

Genes: EPI10_009991, EPI10_018377, lcl_SMMG02000004.1_prot_KAA3477713.1_906, lcl_SMMG02000010.1_prot_KAA3458001.1_1633, lcl_SMMG02000010.1_prot_KAA3458002.1_1632, AT1G06570, GRMZM2G177937_T02.CDS, GRMZM2G177937_T01.CDS, GRMZM2G177937_T03.CDS, GRMZM2G088305_T01.CDS, GRMZM2G029566_T02.CDS, GRMZM2G093359_T02.CDS, GRMZM2G029566_T01.CDS, GRMZM2G093359_T01.CDS, GRMZM2G029566_T03.CDS